AGORA2 Enterococcus faecalis ERV116: Aminosugar metabolism
Organism: Enterococcus faecalis ERV116
15 reactions and 25 genes.

1. N-Acetylglucosamine Kinase (ACGAMK), EC 2.7.1.59
   N-acetyl-D-glucosamine + ATP => N-acetyl-D-glucosamine 6-phosphate(2-) + ADP + H+  (cytosol)

2. Phosphoacetylglucosamine Mutase (ACGAMPM), EC 5.4.2.3
   N-acetyl-D-glucosamine 6-phosphate(2-) <=> N-Acetyl-D-glucosamine 1-phosphate  (cytosol)
   Genes: WP_002356179.1 or HMPREF1329_RS06515

3. UDP-N-Acetylglucosamine Diphosphorylase (UAGDP), EC 2.7.7.23
   N-Acetyl-D-glucosamine 1-phosphate + H+ + UTP => Diphosphate + UDP-N-acetyl-alpha-D-glucosamine(2-)  (cytosol)
   Genes: 1134786.3.713_5_4.peg

4. UDP-N-acetylglucosamine 2-epimerase (UAG2E), EC 5.1.3.14
   UDP-N-acetyl-alpha-D-glucosamine(2-) <=> UDP-N-acetyl-D-mannosamine  (cytosol)
   Genes: WP_002415852.1 or HMPREF1329_RS11050

5. beta-1,4-N-acetylmannosaminyltransferase (UACMAMAT), EC 2.4.1.187
   UDP-N-acetyl-D-mannosamine + Undecaprenyl diphospho N-acetyl-glucosamine <=> N-Acetyl-beta-D-mannosaminyl-1,4-N-acetyl-D- glucosaminyldiphosphoundecaprenol + H+ + UDP  (cytosol)
   Genes: HMPREF1329_RS16700

6. UDP-N-acetyl-D-glucosamine 2-epimerase (Hydrolysis) (UAG2EMA), EC 3.2.1.183, 5.1.3.14, 5.1.3.7
   H2O + UDP-N-acetyl-alpha-D-glucosamine(2-) <=> N-acetyl-D-mannosamine + H+ + UDP  (cytosol)
   Genes: HMPREF1329_RS11050 or WP_002415852.1

7. N-Acetyl-D-Mannosamine Kinase (AMANK), EC 2.7.1.60
   N-acetyl-D-mannosamine + ATP => N-acetyl-D-mannosamine 6-phosphate(2-) + ADP + H+  (cytosol)
   Genes: WP_002360061.1

8. N-acetylmannosamine 6-phosphate epimerase (AMANAPEr), EC 5.1.3.9
   N-acetyl-D-mannosamine 6-phosphate(2-) <=> N-acetyl-D-glucosamine 6-phosphate(2-)  (cytosol)
   Genes: WP_002370615.1 or HMPREF1329_RS08990 or WP_002358533.1

9. N-Acetylglucosamine-6-Phosphate Deacetylase (AGDC), EC 3.5.1.25
   N-acetyl-D-glucosamine 6-phosphate(2-) + H2O => Acetate + D-Glucosamine 6-phosphate  (cytosol)
   Genes: WP_002357814.1 or HMPREF1329_RS17440

10. Glucosamine-6-Phosphate Deaminase (G6PDA), EC 3.5.99.6
   D-Glucosamine 6-phosphate + H2O => D-Fructose 6-phosphate + Ammonium  (cytosol)
   Genes: WP_002383707.1 or HMPREF1329_RS08615 or HMPREF1329_RS08690

11. Glutamine-Fructose-6-Phosphate Transaminase (GF6PTA), EC 2.6.1.16
   D-Fructose 6-phosphate + L-glutamine => D-Glucosamine 6-phosphate + L-glutamate  (cytosol)
   Genes: 1134786.3.805.peg

12. UDP-N-Acetylglucosamine 4-Epimerase (UAG4E), EC 5.1.3.7
   UDP-N-acetyl-alpha-D-glucosamine(2-) <=> UDP-N-acetyl-D-galactosamine(2-)  (cytosol)
   Genes: HMPREF1329_RS13095 or HMPREF1329_RS11715 or HMPREF1329_RS07715

13. UDP-N-acetylglucosamine 1-carboxyvinyltransferase (EC 2.5.1.7) (UAGCVT_r)
   Phosphoenolpyruvate + UDP-N-acetyl-alpha-D-glucosamine(2-) <=> phosphate + UDP-N-acetyl-3-O-(1-carboxyvinyl)-D-glucosamine  (cytosol)
   Genes: WP_002356562.1 or HMPREF1329_RS16680 or HMPREF1329_RS09590 or WP_002357969.1

14. UDPglucosamine 4-epimerase (G4E)
   UDP-glucosamine <=> UDP-galactosamine  (cytosol)
   Genes: HMPREF1329_RS13095 or HMPREF1329_RS07715 or HMPREF1329_RS11715

15. UDPgalactopyranose mutase (UDPGALM), EC 5.4.99.9
   UDP-D-galactose(2-) => UDP-D-galacto-1,4-furanose  (cytosol)
   Genes: WP_002382697.1 or HMPREF1329_RS10780